One subsystem of Path2Models BMID000000140985, a genome-scale metabolic model of Sorangium cellulosum (strain So ce56): 28 reactions and 23 genes.
The model assigns no subsystems; reactions are grouped by the KEGG pathway of their KEGG reaction, so a group may be only a fragment of its pathway. Arrows are two-way because the pipeline did not curate directions.

reaction | equation | compartment | EC | gene rule | PMID
L-serine hydro-lyase [adding 1-C-(indol-3-yl)glycerol 3-phosphate; L-tryptophan and glyceraldehyde-3-phosphate-forming] | H2O + D-glyceraldehyde 3-phosphate + L-tryptophan zwitterion ⇌ L-serine + (1S,2R)-1-C-(indol-3-yl)glycerol 3-phosphate(2-) | intracellular | 4.2.1.20 | sce1102 or sce1103 | -
(1S,2R)-1-C-(indol-3-yl)glycerol 3-phosphate D-glyceraldehyde-3-phosphate-lyase | indole + D-glyceraldehyde 3-phosphate ⇌ (1S,2R)-1-C-(indol-3-yl)glycerol 3-phosphate(2-) | intracellular | 4.1.2.8, 4.2.1.20 | sce1103 | -
1-(2-Carboxyphenylamino)-1-deoxy-D-ribulose-5-phosphate carboxy-lyase(cyclizing) | H(+) + 1-(2-carboxylatophenylamino)-1-deoxy-D-ribulose 5-phosphate(3-) ⇌ CO(2) + H2O + (1S,2R)-1-C-(indol-3-yl)glycerol 3-phosphate(2-) | intracellular | 4.1.1.48 | sce1101 | -
prephenate hydro-lyase (decarboxylating; phenylpyruvate-forming) | H(+) + prephenate ⇌ CO(2) + H2O + keto-phenylpyruvate | intracellular | 1.3.1.12, 4.2.1.51, 4.2.1.91 | sce7831 | -
L-arogenate hydro-lyase (decarboxylating; L-phenylalanine-forming) | H(+) + L-arogenate(1-) ⇌ CO(2) + H2O + L-phenylalanine | intracellular | 4.2.1.51, 4.2.1.91 | sce7831 | -
L-Phenylalanine:2-oxoglutarate aminotransferase | 2-oxoglutarate + L-phenylalanine ⇌ keto-phenylpyruvate + L-glutamate | intracellular | 2.6.1.1, 2.6.1.24, 2.6.1.42, 2.6.1.5, 2.6.1.57, 2.6.1.58, 2.6.1.60, 2.6.1.7, 2.6.1.9 | sce4215 or sce8855 or sce8915 or sce4477 | -
L-tyrosine:2-oxoglutarate aminotransferase | 2-oxoglutarate + L-tyrosine zwitterion ⇌ 3-(4-hydroxyphenyl)pyruvate + L-glutamate | intracellular | 2.6.1.1, 2.6.1.5, 2.6.1.57, 2.6.1.9 | sce4477 or sce4215 or sce8855 or sce8915 | -
L-Tyrosine:oxygen oxidoreductase (deaminating) | H(+) + H2O + dioxygen + L-tyrosine zwitterion ⇌ H(+) + NH4(+) + 3-(4-hydroxyphenyl)pyruvate + hydrogen peroxide | intracellular | 1.4.3.2 | sce4215 or sce4477 or sce8855 or sce8915 | -
L-tyrosine:pyruvate aminotransferase | pyruvate + L-tyrosine zwitterion ⇌ 3-(4-hydroxyphenyl)pyruvate + L-alanine zwitterion | intracellular | 2.6.1.58 | sce4215 or sce4477 or sce8855 or sce8915 | -
L-phenylalanine:pyruvate aminotransferase | pyruvate + L-phenylalanine ⇌ keto-phenylpyruvate + L-alanine zwitterion | intracellular | 2.6.1.58 | sce4215 or sce4477 or sce8855 or sce8915 | -
L-phenylalanine:NAD+ oxidoreductase (deaminating) | H2O + NAD(+) + L-phenylalanine ⇌ H(+) + NADH(2-) + NH4(+) + keto-phenylpyruvate | intracellular | 1.4.1.20, 1.4.1.9 | sce4215 or sce4477 or sce8855 or sce8915 | -
shikimate:NAD+ 3-oxidoreductase | H(+) + NADH(2-) + 3-Dehydroshikimate ⇌ shikimate + NAD(+) | intracellular | 1.1.1.-, 1.1.1.25, 1.1.1.282 | sce1639 or sce2226 or sce2476 | -
ATP:shikimate 3-phosphotransferase | H(+) + 3-phosphoshikimate + ADP ⇌ ATP + shikimate | intracellular | 2.7.1.71 | sce4842 | -
Shikimate:NADP+ 3-oxidoreductase | H(+) + NADPH + 3-Dehydroshikimate ⇌ NADP(+) + shikimate | intracellular | 1.1.1.25, 1.1.1.282 | sce1639 or sce2226 or sce2476 | -
Shikimate:pyrroloquinoline-quinone 3-oxidoreductase | 3-Dehydroshikimate + pyrroloquinoline quinol(3-) ⇌ pyrroloquinoline quinone + shikimate | intracellular | 1.1.5.8, 1.1.99.25 | sce1639 or sce2226 or sce2476 | -
chorismate pyruvate-lyase (amino-accepting; anthranilate-forming) | H(+) + anthranilate + H2O + pyruvate ⇌ NH4(+) + chorismate(2-) | intracellular | 4.1.3.27 | sce0620 or sce5044 | -
5-O-(1-Carboxyvinyl)-3-phosphoshikimate phosphate-lyase (chorismate-forming) | chorismate(2-) + phosphate ⇌ 5-O-(1-carboxylatovinyl)-3-phosphonatoshikimate | intracellular | 4.2.3.5 | sce4843 | -
Phosphoenolpyruvate:3-phosphoshikimate 5-O-(1-carboxyvinyl)-transferase | 3-phosphoshikimate + phosphoenolpyruvate ⇌ 5-O-(1-carboxylatovinyl)-3-phosphonatoshikimate + phosphate | intracellular | 2.5.1.19 | sce3035 or sce6876 | -
Chorismate pyruvate-lyase (amino-accepting) | H(+) + anthranilate + pyruvate + L-glutamate ⇌ chorismate(2-) + L-glutamine zwitterion | intracellular | 4.1.3.27 | sce0620 or sce5044 | -
Chorismate pyruvatemutase | chorismate(2-) ⇌ prephenate | intracellular | 5.4.99.5 | sce7831 | -
L-Phenylalanine:oxygen oxidoreductase (deaminating) | H2O + dioxygen + L-phenylalanine ⇌ NH4(+) + keto-phenylpyruvate + hydrogen peroxide | intracellular | 1.4.3.2 | sce4215 or sce4477 or sce8855 or sce8915 | -
L-Phenylalanine,tetrahydrobiopterin:oxygen oxidoreductase (4-hydroxylating) | 5,6,7,8-tetrahydrobiopterin + dioxygen + L-phenylalanine ⇌ H2O + D-erythro-7,8-dihydrobiopterin + L-tyrosine zwitterion | intracellular | 1.14.16.1 | sce5266 | -
L-serine hydro-lyase (adding indole; L-tryptophan-forming) | H2O + L-tryptophan zwitterion ⇌ indole + L-serine | intracellular | 4.2.1.122, 4.2.1.20 | sce1102 or sce1103 | -
Phosphoenolpyruvate:D-erythrose-4-phosphate C-(1-carboxyvinyl)transferase (phosphate hydrolysing, 2-carboxy-2-oxoethyl-forming) | H2O + D-erythrose 4-phosphate(2-) + phosphoenolpyruvate ⇌ 7-phospho-2-dehydro-3-deoxy-D-arabino-heptonate + phosphate | intracellular | 2.5.1.54, 4.1.2.15 | sce2496 or sce3685 | -
2-Dehydro-3-deoxy-D-arabino-heptonate 7-phosphate phosphate-lyase (cyclyzing) | (-)-3-dehydroquinate + phosphate ⇌ 7-phospho-2-dehydro-3-deoxy-D-arabino-heptonate | intracellular | 4.2.3.4, 4.6.1.3 | sce0872 or sce4842 | -
N-(5-Phospho-D-ribosyl)anthranilate:pyrophosphate phosphoribosyl-transferase | anthranilate + 5-phosphoribosyl diphosphate ⇌ diphosphate(3-) + N-(5-phosphonato-beta-D-ribosyl)anthranilate | intracellular | 2.4.2.18 | sce1100 | -
N-(5-Phospho-beta-D-ribosyl)anthranilate ketol-isomerase | N-(5-phosphonato-beta-D-ribosyl)anthranilate ⇌ 1-(2-carboxylatophenylamino)-1-deoxy-D-ribulose 5-phosphate(3-) | intracellular | 5.3.1.24 | sce1101 | -
3-Dehydroquinate hydro-lyase | H2O + 3-Dehydroshikimate ⇌ (-)-3-dehydroquinate | intracellular | 4.2.1.10 | sce3924 | -

Subsystem: Phenylalanine, tyrosine and tryptophan biosynthesis